Tryptophan metabolism in Hahella chejuensis (strain KCTC 2396)
Subsystem of Path2Models BMID000000141865, a genome-scale metabolic model of Hahella chejuensis (strain KCTC 2396). It holds 15 reactions and 36 genes.
The model assigns no subsystems; reactions are grouped by the KEGG pathway of their KEGG reaction, so a group may be only a fragment of its pathway. Arrows are two-way because the pipeline did not curate directions.

1. (S)-3-Hydroxybutanoyl-CoA hydro-lyase, EC 4.2.1.-, 4.2.1.116, 4.2.1.17, 4.2.1.55
   H2O + crotonoyl-CoA(4-) ⇌ (S)-3-hydroxybutanoyl-CoA(4-)  (intracellular)
   Genes: HCH_01573 or HCH_02185 or HCH_03409 or HCH_04756 or HCH_05047 or MetaCyc_GHAL_618_MONOMER or MetaCyc_GHAL_2407_MONOMER or MetaCyc_GHAL_3777_MONOMER or MetaCyc_GHAL_4861_MONOMER or MetaCyc_GHAL_5543_MONOMER

2. (S)-3-Hydroxybutanoyl-CoA:NAD+ oxidoreductase, EC 1.1.1.157, 1.1.1.211, 1.1.1.35
   H(+) + NADH(2-) + acetoacetyl-CoA(4-) ⇌ (S)-3-hydroxybutanoyl-CoA(4-) + NAD(+)  (intracellular)
   Genes: HCH_02185 or HCH_03409 or HCH_04756 or HCH_03438

3. 2-oxoadipate dehydrogenase complex, EC 1.2.1.52, 1.2.4.2, 1.8.1.4, 2.3.1.61
   CoA + 2-oxoadipate(2-) + NAD(+) ⇌ NADH(2-) + CO(2) + glutaryl-CoA(5-)  (intracellular)
   Genes: HCH_04745

4. Glutaryl-CoA:(acceptor) 2,3-oxidoreductase (decarboxylating), EC 1.3.8.6, 1.3.99.7
   CO(2) + crotonoyl-CoA(4-) + a reduced electron-transfer flavoprotein ⇌ Electron-transferring flavoprotein + glutaryl-CoA(5-)  (intracellular)
   Genes: HCH_06122

5. 3-(indol-3-yl)pyruvate carboxy-lyase [(2-indol-3-yl)acetaldehyde-forming], EC 4.1.1.43, 4.1.1.74
   H(+) + 3-(indol-3-yl)pyruvate ⇌ CO(2) + indole-3-acetaldehyde  (intracellular)
   Genes: HCH_01981

6. L-tryptophan:oxygen 2-oxidoreductase (decarboxylating), EC 1.13.12.3
   dioxygen + L-tryptophan zwitterion ⇌ CO(2) + H2O + indole-3-acetamide  (intracellular)

7. Indole-3-acetamide amidohydrolase, EC 3.5.1.4
   H2O + indole-3-acetamide ⇌ NH4(+) + indole-3-acetate  (intracellular)
   Genes: HCH_06624 or MetaCyc_GHAL_1865_MONOMER or MetaCyc_GHAL_2939_MONOMER or MetaCyc_GHAL_4000_MONOMER or MetaCyc_GHAL_6512_MONOMER

8. Indole-3-acetaldehyde:NAD+ oxidoreductase, EC 1.2.1.3
   H2O + indole-3-acetaldehyde + NAD(+) ⇌ 2 H(+) + NADH(2-) + indole-3-acetate  (intracellular)
   Genes: HCH_01490 or HCH_01852 or HCH_03162 or MetaCyc_GHAL_705_MONOMER or MetaCyc_GHAL_974_MONOMER or MetaCyc_GHAL_1428_MONOMER or MetaCyc_GHAL_1780_MONOMER or MetaCyc_GHAL_2106_MONOMER or MetaCyc_GHAL_3037_MONOMER or MetaCyc_GHAL_6093_MONOMER or MetaCyc_GHAL_6121_MONOMER

9. 3-Indoleacetonitrile aminohydrolase, EC 3.5.5.1
   H(+) + indole-3-acetonitrile + 2 H2O ⇌ H(+) + NH4(+) + indole-3-acetate  (intracellular)
   Genes: HCH_05328

10. 5-Hydroxyindoleacetaldehyde:NAD+ oxidoreductase, EC 1.2.1.3
   2 H(+) + NADH(2-) + (5-hydroxyindol-3-yl)acetate ⇌ (5-hydroxyindol-3-yl)acetaldehyde + H2O + NAD(+)  (intracellular)
   Genes: HCH_01490 or HCH_01852 or HCH_03162 or MetaCyc_GHAL_705_MONOMER or MetaCyc_GHAL_974_MONOMER or MetaCyc_GHAL_1428_MONOMER or MetaCyc_GHAL_1780_MONOMER or MetaCyc_GHAL_2106_MONOMER or MetaCyc_GHAL_3037_MONOMER or MetaCyc_GHAL_6093_MONOMER or MetaCyc_GHAL_6121_MONOMER

11. 5-hydroxyindoleacetaldehyde:oxygen oxidoreductase, EC 1.2.3.1
   H(+) + (5-hydroxyindol-3-yl)acetate + hydrogen peroxide ⇌ (5-hydroxyindol-3-yl)acetaldehyde + H2O + dioxygen  (intracellular)
   Genes: HCH_01490 or HCH_01852 or HCH_03162

12. R02670, EC 1.11.1.21, 1.11.1.6
   2 H(+) + 2 hydrogen peroxide + 2 superoxide + Cinnavalininate ⇌ 2 3-hydroxyanthranilate + 4 dioxygen  (intracellular)
   Genes: HCH_03207

13. Indole-3-acetamide hydro-lyase, EC 4.2.1.84
   indole-3-acetamide ⇌ indole-3-acetonitrile + H2O  (intracellular)

14. Acetyl-CoA:acetyl-CoA C-acetyltransferase, EC 2.3.1.16, 2.3.1.9
   CoA + acetoacetyl-CoA(4-) ⇌ 2 acetyl-CoA(4-)  (intracellular)
   Genes: HCH_01365 or HCH_02186 or HCH_03408 or HCH_05299

15. R04293
   H2O + quinolinate(2-) ⇌ cis,cis-2-amino-3-(3-oxoprop-1-enyl)but-2-enedioate  (intracellular)

Genes: HCH_02185, HCH_03409, HCH_04756, HCH_03438, HCH_01573, HCH_05047, MetaCyc_GHAL_618_MONOMER, MetaCyc_GHAL_2407_MONOMER, MetaCyc_GHAL_3777_MONOMER, MetaCyc_GHAL_4861_MONOMER, MetaCyc_GHAL_5543_MONOMER, HCH_01365, HCH_02186, HCH_03408, HCH_05299, HCH_06122, HCH_01981, HCH_04745, HCH_01490, HCH_01852, HCH_03162, MetaCyc_GHAL_705_MONOMER, MetaCyc_GHAL_974_MONOMER, MetaCyc_GHAL_1428_MONOMER, MetaCyc_GHAL_1780_MONOMER, MetaCyc_GHAL_2106_MONOMER, MetaCyc_GHAL_3037_MONOMER, MetaCyc_GHAL_6093_MONOMER, MetaCyc_GHAL_6121_MONOMER, HCH_06624, MetaCyc_GHAL_1865_MONOMER, MetaCyc_GHAL_2939_MONOMER, MetaCyc_GHAL_4000_MONOMER, MetaCyc_GHAL_6512_MONOMER, HCH_05328, HCH_03207